Steroid biosynthesis in Saccharomyces cerevisiae S288C
Subsystem of The Consensus Genome-Scale Metabolic Model of Yeast (hongzhonglu/digital_cell_course), a genome-scale metabolic model of Saccharomyces cerevisiae S288C. It holds 21 reactions and 16 genes.

reaction | equation | compartment | EC | gene rule | PMID
r_0127: acyl-CoA:sterol acyltransferase (oleoyl-CoA:ergosterol), ER membrane | oleoyl-CoA + ergosterol -> CoA + ergosteryl oleate | endoplasmic reticulum membrane | 2.3.1.26 | ARE1 [YCR048W] or ARE2 [YNR019W] | 10672016
r_0244: C-s24 sterol reductase | ergosta-5,7,22,24(28)-tetraen-3beta-ol + H+ + NADPH -> ergosterol + NADP(+) | endoplasmic reticulum | 1.3.1.71 | ERG4 [YGL012W] | -
r_0698: lanosterol synthase | (S)-2,3-epoxysqualene -> lanosterol | cytoplasm | 5.4.99.7 | ERG7 [YHR072W] | -
r_0317: cytochrome P450 lanosterol 14-alpha-demethylase (NADP) | 2 H+ + lanosterol + 3 NADPH + 3 oxygen -> 4,4-dimethyl-5alpha-cholesta-8,14,24-trien-3beta-ol + formate + 4 H2O + 3 NADP(+) | cytoplasm | 1.14.13.70, 1.6.2.4 | ERG11 [YHR007C] and NCP1 [YHR042W] | 10622712
r_0231: C-14 sterol reductase | 4,4-dimethyl-5alpha-cholesta-8,14,24-trien-3beta-ol + H+ + NADPH -> 14-demethyllanosterol + NADP(+) | cytoplasm | 1.3.1.70 | ERG24 [YNL280C] | -
r_0241: C-4 sterol methyl oxidase (4,4-dimethylzymosterol) | 14-demethyllanosterol [cytoplasm] + 5 H+ [cytoplasm] + 3 oxygen [cytoplasm] + 6 Ferrocytochrome b5 [endoplasmic reticulum membrane] -> 4beta-methylzymosterol-4alpha-carboxylic acid [cytoplasm] + 4 H2O [cytoplasm] + 6 Ferricytochrome b5 [endoplasmic reticulum membrane] | several | 1.14.13.72 | ERG25 [YGR060W] | -
r_0235: C-3 sterol dehydrogenase (4-methylzymosterol) | 4beta-methylzymosterol-4alpha-carboxylic acid + NAD -> 3-dehydro-4-methylzymosterol + CO2 + NADH | cytoplasm | 1.1.1.170 | ERG26 [YGL001C] | -
r_0236: C-3 sterol keto reductase (4-methylzymosterol) | 3-dehydro-4-methylzymosterol + H+ + NADPH -> 4alpha-methylzymosterol + NADP(+) | cytoplasm | 1.1.1.270 | ERG27 [YLR100W] | -
r_0238: C-4 methyl sterol oxidase | 4alpha-methylzymosterol + H+ + NADPH + oxygen -> H2O + NADP(+) + zymosterol intermediate 1a | cytoplasm | 1.14.13.72 | ERG25 [YGR060W] | -
r_0234: C-3 sterol dehydrogenase | NADP(+) + zymosterol intermediate 1c -> CO2 + NADPH + zymosterol intermediate 2 | cytoplasm | 1.1.1.170 | ERG26 [YGL001C] | 22194828
r_0237: C-3 sterol keto reductase (zymosterol) | H+ + NADPH + zymosterol intermediate 2 -> NADP(+) + zymosterol | cytoplasm | 1.1.1.270 | ERG27 [YLR100W] | -
r_0986: S-adenosyl-methionine delta-24-sterol-c-methyltransferase | S-adenosyl-L-methionine + zymosterol -> fecosterol + H+ + S-adenosyl-L-homocysteine | cytoplasm | 2.1.1.41 | ERG6 [YML008C] | -
r_0243: C-8 sterol isomerase | fecosterol -> episterol | cytoplasm | 5.-.-.- | ERG2 [YMR202W] | -
r_0242: C-5 sterol desaturase | episterol + H+ + NADPH + oxygen -> ergosta-5,7,24(28)-trien-3beta-ol + 2 H2O + NADP(+) | cytoplasm | 1.14.19.20 | ERG3 [YLR056W] | -
r_0233: C-22 sterol desaturase (NADP) | ergosta-5,7,24(28)-trien-3beta-ol + H+ + NADPH + oxygen -> ergosta-5,7,22,24(28)-tetraen-3beta-ol + 2 H2O + NADP(+) | cytoplasm | 1.14.19.41 | ERG5 [YMR015C] | -
r_1682: cholestenol delta-isomerase, lumped reaction | oxygen + S-adenosyl-L-methionine + zymosterol -> ergosta-5,7,22,24(28)-tetraen-3beta-ol + H+ + 2 H2O + S-adenosyl-L-homocysteine | cytoplasm | - | - | -
r_0239: C-4 methyl sterol oxidase | H+ + NADPH + oxygen + zymosterol intermediate 1a -> 2 H2O + NADP(+) + zymosterol intermediate 1b | cytoplasm | 1.14.13.72 | ERG25 [YGR060W] | -
r_0240: C-4 methyl sterol oxidase | NADPH + oxygen + zymosterol intermediate 1b -> H2O + NADP(+) + zymosterol intermediate 1c | cytoplasm | 1.14.13.72 | ERG25 [YGR060W] | 22194828
r_1010: squalene epoxidase (NAD) | H+ + NADH + oxygen + squalene -> (S)-2,3-epoxysqualene + H2O + NAD | endoplasmic reticulum | 1.14.14.17 | ERG1 [YGR175C] | 10622712
r_1011: squalene epoxidase (NADP) | H+ + NADPH + oxygen + squalene -> (S)-2,3-epoxysqualene + H2O + NADP(+) | endoplasmic reticulum | 1.14.14.17 | ERG1 [YGR175C] | 10622712
r_1012: squalene synthase | 2 farnesyl diphosphate + H+ + NADPH -> 2 diphosphate + NADP(+) + squalene | cytoplasm | 2.5.1.21 | ERG9 [YHR190W] | -